pyrimidine deoxyribonucleosides degradation in an organism or community that the file does not name
Subsystem of F_prausnitzii_A2165 (cumbof/muODE), a genome-scale metabolic model of an organism or community that the file does not name. It holds 13 reactions and 2 genes.

reaction | equation | compartment | EC | gene rule | PMID
thymidine:phosphate deoxy-alpha-D-ribosyltransferase | Phosphate + Thymidine <=> Thymine + deoxyribose-1-phosphate | cytosol | 2.4.2.2, 2.4.2.4 | CP022479_1_2549 | -
Deoxyguanosine:orthophosphate ribosyltransferase | Phosphate + Deoxyguanosine <=> Guanine + deoxyribose-1-phosphate | cytosol | 2.4.2.2, 2.4.2.4 | CP022479_1_2542 or CP022479_1_2549 | -
deoxyuridine:orthophosphate 2-deoxy-D-ribosyltransferase | Phosphate + Deoxyuridine <=> Uracil + deoxyribose-1-phosphate | cytosol | 2.4.2.2, 2.4.2.4 | CP022479_1_2542 or CP022479_1_2549 | -
Uridine:phosphate alpha-D-ribosyltransferase | Phosphate + Uridine <=> Uracil + Ribose 1-phosphate | cytosol | 2.4.2.2, 2.4.2.4 | CP022479_1_2549 | -
Cytidine:orthophosphate alpha-D-ribosyltransferase | Phosphate + Cytidine <=> Ribose 1-phosphate + Cytosine | cytosol | 2.4.2.2, 2.4.2.4 | CP022479_1_2549 | -
5-fluorouridine:phosphate alpha-D-ribosyltransferase | Ribose 1-phosphate + 5-FU <=> Phosphate + 5-Fluorouridine | cytosol | 2.4.2.3, 2.4.2.2 | CP022479_1_2549 | -
Deoxyinosine:orthophosphate ribosyltransferase | Phosphate + Deoxyinosine <=> HYXN + deoxyribose-1-phosphate | cytosol | 2.4.2.2, 2.4.2.4 | CP022479_1_2542 or CP022479_1_2549 | -
5-fluorodeoxyuridine:phosphate deoxy-alpha-D-ribosyltransferase | deoxyribose-1-phosphate + 5-FU <=> Phosphate + Floxuridine | cytosol | 2.4.2.2, 2.4.2.4 | CP022479_1_2549 | -
Cytidine aminohydrolase | H2O + H+ + Cytidine => NH3 + Uridine | cytosol | 3.5.4.5 | - | -
Pyrimidine-nucleoside:orthophosphate alpha-D-ribosyltransferase | Phosphate + N-D-Ribosylpyrimidine => H+ + Ribose 1-phosphate + Pyrimidine | cytosol | 2.4.2.2, 2.4.2.4 | CP022479_1_2549 | -
Deoxycytidine aminohydrolase | H2O + H+ + Deoxycytidine => NH3 + Deoxyuridine | cytosol | 3.5.4.5 | - | -
5'-deoxy-5-fluorocytidine aminohydrolase | H2O + H+ + 5'-Deoxy-5-fluorocytidine => NH3 + Doxifluridine | cytosol | 3.5.4.5 | - | -
5'-deoxy-5-fluorouridine:phosphate deoxy-alpha-D-ribosyltransferase | Phosphate + Doxifluridine <=> 5-FU + 5-Deoxyribose-1-phosphate | cytosol | 2.4.2.2, 2.4.2.4 | CP022479_1_2549 | -